AGORA2 Escherichia coli PA13: genome-scale metabolic model of Escherichia coli PA13 (version 2.01)
AGORA2 reconstructs the metabolism of human-associated microbes: drafts from KBase/ModelSEED refined with the DEMETER pipeline (Heinken et al. 2023, PMID 36658342).

The model has 3147 reactions, 2579 metabolites and 904 genes. Metabolites by compartment: cytosol 1483, extracellular space 548, periplasm 548.

Subsystems (reactions, genes):
- Transport, periplasmatic: 1132, 0
- Exchange/demand reaction: 570, 105
- Glycerophospholipid metabolism: 190, 31
- Drug metabolism: 184, 5
- Fatty acid synthesis: 126, 10
- Nucleotide interconversion: 77, 47
- Arginine and proline metabolism: 36, 36
- Cell wall biosynthesis: 36, 22
- Reactions with no subsystem: 36, 14
- Glycolysis/gluconeogenesis: 33, 42
- Lipopolysaccharide biosynthesis: 30, 22
- Valine, leucine, and isoleucine metabolism: 29, 28
- Ubiquinone and other terpenoid-quinone biosynthesis: 27, 17
- Phenylalanine metabolism: 25, 25
- Pentose phosphate pathway: 25, 20
- Pyruvate metabolism: 24, 35
- Folate metabolism: 24, 19
- Citric acid cycle: 23, 31
- Pyrimidine synthesis: 23, 17
- Methionine and cysteine metabolism: 20, 22
- Vitamin B12 metabolism: 20, 13
- Starch and sucrose metabolism: 20, 14
- Glycine, serine, alanine, and threonine metabolism: 20, 23
- Fructose and mannose metabolism: 19, 23
- Peptide metabolism: 18, 9
- NAD metabolism: 18, 16
- Biotin metabolism: 17, 9
- Terpenoid backbone biosynthesis: 16, 9
- Lysine metabolism: 15, 11
- Vitamin B6 metabolism: 14, 15
- Purine catabolism: 14, 15
- Pentose and glucuronate interconversions: 14, 14
- Thiamine metabolism: 14, 14
- Vitamin B2 metabolism: 14, 13
- Aminosugar metabolism: 13, 13
- Purine synthesis: 13, 11
- Histidine metabolism: 13, 10
- Glyoxylate and dicarboxylate metabolism: 13, 20
- CoA synthesis: 12, 11
- Pyrimidine catabolism: 12, 7
- Propanoate metabolism: 11, 13
- Tryptophan metabolism: 11, 12
- Glutamate metabolism: 10, 18
- Fatty acid oxidation: 10, 10
- Alanine and aspartate metabolism: 10, 12
- Heme synthesis: 9, 8
- Butanoate metabolism: 8, 7
- Glutathione metabolism: 8, 14
- Galactose metabolism: 8, 9
- Urea cycle: 7, 10
- Sulfur metabolism: 7, 9
- Ascorbate and aldarate metabolism: 6, 4
- Nitrogen metabolism: 6, 3
- Tyrosine metabolism: 5, 6
- Unassigned: 5, 3
- Nucleotide salvage pathway: 4, 4
- Others: 4, 4
- Cholesterol metabolism: 4, 3
- Bile acid metabolism: 3, 0
- Tetrahydrobiopterin metabolism: 3, 2
- Plant polysaccharide degradation: 3, 1
- Inositol phosphate metabolism: 3, 1
- ROS detoxification: 3, 8
- Aminobenzoate degradation: 2, 2
- Beta-alanine metabolism: 2, 2
- Biosynthesis of siderophore group nonribosomal peptides: 2, 2
- Nucleotide sugar metabolism: 2, 2
- tRNA Charging: 2, 2
- Carbon fixation pathways in prokaryotes: 1, 2
- Benzoate degradation: 1, 0
- Transport, extracellular: 1, 0
- Heparan sulfate degradation: 1, 2
- Miscellaneous: 1, 2
- Squalene and cholesterol synthesis: 1, 1
- Oxidative phosphorylation: 1, 1
- Lipoate metabolism: 1, 1
- Selenoamino acid metabolism: 1, 1
- Naphthalene degradation: 1, 1